AGORA2 Staphylococcus aureus M0424: Vitamin B6 metabolism
Organism: Staphylococcus aureus M0424
3 reactions and 4 genes.

reaction | equation | compartment | EC | gene rule | PMID
4-Hydroxy-L-threonine synthase | H2O + O-Phospho-4-hydroxy-L-threonine -> 4-Hydroxy-L-threonine + phosphate | cytosol | 4.2.3.1 | UI9_RS13495 | -
Erythronate 4-phosphate (4per) dehydrogenase | 4-Phospho-D-erythronate + NAD+ <-> H+ + NADH + 2-Oxo-3-hydroxy-4-phosphobutanoate | cytosol | 1.1.1.290 | 1158530.3.2368_4.peg | -
Pyridoxine biosynthesis glutamine amidotransferase | Glyceraldehyde 3-phosphate + L-glutamine + D-ribulose 5-phosphate(2-) -> L-glutamate + 3 H2O + H+ + phosphate + Pyridoxal 5-phosphate | cytosol | 2.4.2.- | UI9_RS09055 or UI9_RS09050 | -

Genes: UI9_RS13495, 1158530.3.2368_4.peg, UI9_RS09055, UI9_RS09050